Cardiolipin Biosynthesis CL(i-13:0/i-14:0/i-24:0/i-21:0) (SMP0057859, PW058784)

Organism: Homo sapiens
Category: Metabolite Pathway / Disease

Description
Cardiolipin (CL) is an important component of the inner mitochondrial membrane where it constitutes about 20% of the total lipid composition. It is essential for the optimal function of numerous enzymes that are involved in mitochondrial energy metabolism. (Wikipedia) Cardiolipin biosynthesis occurs mainly in the mitochondria, but there also exists an alternative synthesis route for CDP-diacylglycerol that takes place in the endoplasmic reticulum. This second route may supplement this pathway. All membrane-localized enzymes are coloured dark green in the image. First, dihydroxyacetone phosphate (or glycerone phosphate) from glycolysis is used by the cytosolic enzyme glycerol-3-phosphate dehydrogenase [NAD(+)] to synthesize sn-glycerol 3-phosphate. Second, the mitochondrial outer membrane enzyme glycerol-3-phosphate acyltransferase esterifies an acyl-group to the sn-1 position of sn-glycerol 3-phosphate to form 1-acyl-sn-glycerol 3-phosphate (lysophosphatidic acid or LPA). Third, the enzyme 1-acyl-sn-glycerol-3-phosphate acyltransferase converts LPA into phosphatidic acid (PA or 1,2-diacyl-sn-glycerol 3-phosphate) by esterifying an acyl-group to the sn-2 position of the glycerol backbone. PA is then transferred to the inner mitochondrial membrane to continue cardiolipin synthesis. Fourth, magnesium-dependent phosphatidate cytidylyltransferase catalyzes the conversion of PA into CDP-diacylglycerol. Fifth, CDP-diacylglycerol--glycerol-3-phosphate 3-phosphatidyltransferase synthesizes phosphatidylglycerophosphate (PGP). Sixth, phosphatidylglycerophosphatase and protein-tyrosine phosphatase dephosphorylates PGP to form phosphatidylglycerol (PG). Last, cardiolipin synthase catalyzes the synthesis of cardiolipin by transferring a phosphatidyl group from a second CDP-diacylglycerol to PG. It requires a divalent metal cation cofactor. Newly synthesized cardiolipins undergo remodeling, a process carried out by the enzyme tafazzin. A mutated tafazzin gene disrupts this post-synthetic remodeling and causes Barth syndrome (BTHS), an X-linked human disease (PMID: 16973164). BTHS patients seem to lack acyl specificity and consequently, many potential cardiolipin species can exist (PMID: 16226238).

Reactions and transport
1. NADH + Dihydroxyacetone phosphate + Hydrogen Ion => NAD + Glycerol 3-phosphate; catalyst: Glycerol-3-phosphate dehydrogenase [NAD(+)], cytoplasmic (GPD1)
2. Isotridecanoyl-CoA + Glycerol 3-phosphate => Coenzyme A + LPA(i-13:0/0:0); catalyst: Glycerol-3-phosphate acyltransferase 1, mitochondrial (GPAM)
3. LPA(i-13:0/0:0) + Isotetradecanoyl-CoA => Coenzyme A + PA(i-13:0/i-14:0); catalyst: 1-acyl-sn-glycerol-3-phosphate acyltransferase epsilon (AGPAT5)
4. Cytidine triphosphate + PA(i-13:0/i-14:0) => CDP-DG(i-13:0/i-14:0) + Pyrophosphate; catalyst: Phosphatidate cytidylyltransferase 2 (CDS2); EC 2.7.7.41
5. CDP-DG(i-13:0/i-14:0) + Glycerol 3-phosphate => Cytidine monophosphate + PGP(i-13:0/i-14:0); catalyst: CDP-diacylglycerol--glycerol-3-phosphate 3-phosphatidyltransferase, mitochondrial (PGS1); EC 2.7.8.5
6. Water + PGP(i-13:0/i-14:0) => Phosphate + PG(i-13:0/i-14:0); catalyst: Phosphatidylglycerophosphatase and protein-tyrosine phosphatase 1 (PTPMT1)
7. CDP-DG(i-24:0/i-21:0) + PG(i-13:0/i-14:0) => Cytidine monophosphate + CL(i-13:0/i-14:0/i-24:0/i-21:0); catalyst: Cardiolipin synthase (CRLS1)

Linked pathways
Glycolysis via Dihydroxyacetone phosphate

Proteins
Phosphatidate cytidylyltransferase 2 (CDS2, O95674); Cardiolipin synthase (CRLS1, Q9UJA2); CDP-diacylglycerol--glycerol-3-phosphate 3-phosphatidyltransferase, mitochondrial (PGS1, Q32NB8); Glycerol-3-phosphate acyltransferase 1, mitochondrial (GPAM, Q9HCL2); Glycerol-3-phosphate dehydrogenase [NAD(+)], cytoplasmic (GPD1, P21695); Phosphatidylglycerophosphatase and protein-tyrosine phosphatase 1 (PTPMT1, Q8WUK0); 1-acyl-sn-glycerol-3-phosphate acyltransferase epsilon (AGPAT5, Q9NUQ2)

Metabolites
CDP-DG(i-13:0/i-14:0); CDP-DG(i-24:0/i-21:0); CL(i-13:0/i-14:0/i-24:0/i-21:0); Coenzyme A; Cytidine monophosphate; Cytidine triphosphate; Dihydroxyacetone phosphate; Glycerol 3-phosphate; Hydrogen Ion; Isotetradecanoyl-CoA; Isotridecanoyl-CoA; LPA(i-13:0/0:0); NAD; NADH; PA(i-13:0/i-14:0); PG(i-13:0/i-14:0); PGP(i-13:0/i-14:0); Phosphate; Pyrophosphate; Water

References
PMID 16678169, PMID 21173190, PMID 22409430, PMID 18238778, PMID 16460752, PMID 24549054, PMID 7772607, PMID 14702039, PMID 17974005